De Novo Triacylglycerol Biosynthesis TG(22:1(13Z)/20:4(8Z,11Z,14Z,17Z)/20:4(8Z,11Z,14Z,17Z)) (SMP0023731, PW024606)

Organism: Homo sapiens
Category: Metabolic

Summary
A triglyceride (TG, triacylglycerol, TAG, or triacylglyceride) is an ester derived from glycerol and three fatty acids. Triglycerides are the main constituents of body fat in humans and other animals, as well as vegetable fat. They are also present in the blood to enable the bidirectional transference of adipose fat and blood glucose from the liver, and are a major component of human skin oils. (Wikipedia) De novo biosynthesis of triglycerides is also known as the phosphatidic acid pathway, and it is mainly associated with the liver and adipose tissue. All membrane-localized enzymes are coloured dark green in the image. First, dihydroxyacetone phosphate (or glycerone phosphate) from glycolysis is used by the cytosolic enzyme glycerol-3-phosphate dehydrogenase [NAD(+)] to synthesize sn-glycerol 3-phosphate. Second, the mitochondrial outer membrane enzyme glycerol-3-phosphate acyltransferase esterifies an acyl-group to the sn-1 position of sn-glycerol 3-phosphate to form 1-acyl-sn-glycerol 3-phosphate (lysophosphatidic acid or LPA). The next three steps are localized to the endoplasmic reticulum membrane. The enzyme 1-acyl-sn-glycerol-3-phosphate acyltransferase converts LPA into phosphatidic acid (1,2-diacyl-sn-glycerol 3-phosphate) by esterifying an acyl-group to the sn-2 position of the glycerol backbone. Next, magnesium-dependent phosphatidate phosphatase catalyzes the conversion of phosphatidic acid into diacylglycerol. Last, the enzyme diacylglycerol O-acyltransferase synthesizes triacylglycerol from diacylglycerol and a fatty acyl-CoA.

Steps
1. NADH + Dihydroxyacetone phosphate + Hydrogen Ion => NAD + Glycerol 3-phosphate; enzyme: Glycerol-3-phosphate dehydrogenase [NAD(+)], cytoplasmic (GPD1)
2. Glycerol 3-phosphate + Erucoyl-CoA => Coenzyme A + LPA(22:1(13Z)/0:0); enzyme: Glycerol-3-phosphate acyltransferase 1, mitochondrial (GPAM)
3. LPA(22:1(13Z)/0:0) + Eicosatetraenoyl-CoA => Coenzyme A + PA(22:1(13Z)/20:4(8Z,11Z,14Z,17Z)); enzyme: 1-acyl-sn-glycerol-3-phosphate acyltransferase alpha (AGPAT1)
4. PA(22:1(13Z)/20:4(8Z,11Z,14Z,17Z)) + Water => DG(22:1(13Z)/20:4(8Z,11Z,14Z,17Z)/0:0) + Phosphate; enzyme: Phosphatidate phosphatase LPIN1 (LPIN1)
5. DG(22:1(13Z)/20:4(8Z,11Z,14Z,17Z)/0:0) + Eicosatetraenoyl-CoA => Coenzyme A + TG(22:1(13Z)/20:4(8Z,11Z,14Z,17Z)/20:4(8Z,11Z,14Z,17Z)); enzyme: Diacylglycerol O-acyltransferase 1 (DGAT1)

Linked pathways
Glycolysis via Dihydroxyacetone phosphate

Proteins
Glycerol-3-phosphate acyltransferase 1, mitochondrial (GPAM, Q9HCL2); Glycerol-3-phosphate dehydrogenase [NAD(+)], cytoplasmic (GPD1, P21695); 1-acyl-sn-glycerol-3-phosphate acyltransferase alpha (AGPAT1, Q99943); Diacylglycerol O-acyltransferase 1 (DGAT1, O75907); Phosphatidate phosphatase LPIN1 (LPIN1, Q14693)

Metabolites
Coenzyme A; DG(22:1(13Z)/20:4(8Z,11Z,14Z,17Z)/0:0); Dihydroxyacetone phosphate; Eicosatetraenoyl-CoA; Erucoyl-CoA; Glycerol 3-phosphate; Hydrogen Ion; LPA(22:1(13Z)/0:0); NAD; NADH; PA(22:1(13Z)/20:4(8Z,11Z,14Z,17Z)); Phosphate; TG(22:1(13Z)/20:4(8Z,11Z,14Z,17Z)/20:4(8Z,11Z,14Z,17Z)); Water

References
PMID 18238778, PMID 21873652, PMID 16214399, PMID 8944226, PMID 24549054, PMID 7772607, PMID 14702039, PMID 17974005